Geraniol degradation in Bacillus thuringiensis HD-771
Subsystem of Path2Models BMID000000142203, a genome-scale metabolic model of Bacillus thuringiensis HD-771. It holds 1 reaction and 1 gene.
The model assigns no subsystems; reactions are grouped by the KEGG pathway of their KEGG reaction, so a group may be only a fragment of its pathway. Arrows are two-way because the pipeline did not curate directions.

1. 3-hydroxy-3-(4-methylpent-3-en-1-yl)glutaryl-CoA acetate-lyase (7-methyl-3-oxooct-6-enoyl-CoA-forming) (MNXR56735_i), EC 4.1.3.26, 4.1.3.4
   4 H(+) + acetate + 7-methyl-3-oxooct-6-enoyl-CoA OK <=> 4 H(+) + 3-hydroxy-3-(4-methylpent-3-en-1-yl)glutaryl-CoA(5-)  (intracellular)
   Genes: BTG_07005
   KEGG R08090